Cardiolipin Biosynthesis CL(20:4(5Z,8Z,11Z,14Z)/16:0/22:6(4Z,7Z,10Z,13Z,16Z,19Z)/16:0) (SMP0029594, PW030471)

Organism: Homo sapiens
Category: Metabolic

Description:
Cardiolipin (CL) is an important component of the inner mitochondrial membrane where it constitutes about 20% of the total lipid composition. It is essential for the optimal function of numerous enzymes that are involved in mitochondrial energy metabolism. (Wikipedia) Cardiolipin biosynthesis occurs mainly in the mitochondria, but there also exists an alternative synthesis route for CDP-diacylglycerol that takes place in the endoplasmic reticulum. This second route may supplement this pathway. All membrane-localized enzymes are coloured dark green in the image. First, dihydroxyacetone phosphate (or glycerone phosphate) from glycolysis is used by the cytosolic enzyme glycerol-3-phosphate dehydrogenase [NAD(+)] to synthesize sn-glycerol 3-phosphate. Second, the mitochondrial outer membrane enzyme glycerol-3-phosphate acyltransferase esterifies an acyl-group to the sn-1 position of sn-glycerol 3-phosphate to form 1-acyl-sn-glycerol 3-phosphate (lysophosphatidic acid or LPA). Third, the enzyme 1-acyl-sn-glycerol-3-phosphate acyltransferase converts LPA into phosphatidic acid (PA or 1,2-diacyl-sn-glycerol 3-phosphate) by esterifying an acyl-group to the sn-2 position of the glycerol backbone. PA is then transferred to the inner mitochondrial membrane to continue cardiolipin synthesis. Fourth, magnesium-dependent phosphatidate cytidylyltransferase catalyzes the conversion of PA into CDP-diacylglycerol. Fifth, CDP-diacylglycerol--glycerol-3-phosphate 3-phosphatidyltransferase synthesizes phosphatidylglycerophosphate (PGP). Sixth, phosphatidylglycerophosphatase and protein-tyrosine phosphatase dephosphorylates PGP to form phosphatidylglycerol (PG). Last, cardiolipin synthase catalyzes the synthesis of cardiolipin by transferring a phosphatidyl group from a second CDP-diacylglycerol to PG. It requires a divalent metal cation cofactor.

Proteins:
Phosphatidate cytidylyltransferase 2 (CDS2, O95674); Cardiolipin synthase (CRLS1, Q9UJA2); CDP-diacylglycerol--glycerol-3-phosphate 3-phosphatidyltransferase, mitochondrial (PGS1, Q32NB8); Glycerol-3-phosphate acyltransferase 1, mitochondrial (GPAM, Q9HCL2); Glycerol-3-phosphate dehydrogenase [NAD(+)], cytoplasmic (GPD1, P21695); Phosphatidylglycerophosphatase and protein-tyrosine phosphatase 1 (PTPMT1, Q8WUK0); 1-acyl-sn-glycerol-3-phosphate acyltransferase epsilon (AGPAT5, Q9NUQ2)

Metabolites:
Arachidonyl-CoA; CDP-DG(20:4(5Z,8Z,11Z,14Z)/16:0); CDP-DG(22:6(4Z,7Z,10Z,13Z,16Z,19Z)/16:0); CL(20:4(5Z,8Z,11Z,14Z)/16:0/22:6(4Z,7Z,10Z,13Z,16Z,19Z)/16:0); Coenzyme A; Cytidine monophosphate; Cytidine triphosphate; Dihydroxyacetone phosphate; Glycerol 3-phosphate; Hydrogen Ion; LPA(20:4(5Z,8Z,11Z,14Z)/0:0); NAD; NADH; PA(20:4(5Z,8Z,11Z,14Z)/16:0); PG(20:4(5Z,8Z,11Z,14Z)/16:0); PGP(20:4(5Z,8Z,11Z,14Z)/16:0); Palmityl-CoA; Phosphate; Pyrophosphate; Water

Reactions:
1. NADH + Dihydroxyacetone phosphate + Hydrogen Ion => NAD + Glycerol 3-phosphate; enzyme: Glycerol-3-phosphate dehydrogenase [NAD(+)], cytoplasmic (GPD1)
2. Arachidonyl-CoA + Glycerol 3-phosphate => Coenzyme A + LPA(20:4(5Z,8Z,11Z,14Z)/0:0); enzyme: Glycerol-3-phosphate acyltransferase 1, mitochondrial (GPAM)
3. LPA(20:4(5Z,8Z,11Z,14Z)/0:0) + Palmityl-CoA => Coenzyme A + PA(20:4(5Z,8Z,11Z,14Z)/16:0); enzyme: 1-acyl-sn-glycerol-3-phosphate acyltransferase epsilon (AGPAT5)
4. Cytidine triphosphate + PA(20:4(5Z,8Z,11Z,14Z)/16:0) => Pyrophosphate + CDP-DG(20:4(5Z,8Z,11Z,14Z)/16:0); enzyme: Phosphatidate cytidylyltransferase 2 (CDS2); EC 2.7.7.41
5. Glycerol 3-phosphate + CDP-DG(20:4(5Z,8Z,11Z,14Z)/16:0) => Cytidine monophosphate + PGP(20:4(5Z,8Z,11Z,14Z)/16:0); enzyme: CDP-diacylglycerol--glycerol-3-phosphate 3-phosphatidyltransferase, mitochondrial (PGS1); EC 2.7.8.5
6. Water + PGP(20:4(5Z,8Z,11Z,14Z)/16:0) => PG(20:4(5Z,8Z,11Z,14Z)/16:0) + Phosphate; enzyme: Phosphatidylglycerophosphatase and protein-tyrosine phosphatase 1 (PTPMT1)
7. PG(20:4(5Z,8Z,11Z,14Z)/16:0) + CDP-DG(22:6(4Z,7Z,10Z,13Z,16Z,19Z)/16:0) => Cytidine monophosphate + CL(20:4(5Z,8Z,11Z,14Z)/16:0/22:6(4Z,7Z,10Z,13Z,16Z,19Z)/16:0); enzyme: Cardiolipin synthase (CRLS1)

Linked pathways:
Glycolysis via Dihydroxyacetone phosphate

References:
PMID 16678169, PMID 21173190, PMID 22409430, PMID 18238778, PMID 16460752, PMID 24549054, PMID 7772607, PMID 14702039, PMID 17974005